A KEGG organism pathway
Organism: Cellulomonas palmilytica (Prokaryotes > Bacteria > Actinomycetota > Cellulomonas)
Genes are placed on KEGG's reference pathway by orthology. The organism may not use every step.

[Reaction sequence 1 (genes listed for only part of it)]
Step 1: Palmitoyl-CoA => trans-Hexadec-2-enoyl-CoA. Palmitoyl-CoA + FAD <=> trans-Hexadec-2-enoyl-CoA + FADH2 (R01279, EC 1.3.3.6). Catalysed by acyl-CoA oxidase: F1D97_00395.
Step 2: trans-Hexadec-2-enoyl-CoA <=> (S)-3-Hydroxyhexadecanoyl-CoA. Reaction R04738. No gene is listed for this step.
Step 3: (S)-3-Hydroxyhexadecanoyl-CoA <=> 3-Oxopalmitoyl-CoA. Reaction R04737. No gene is listed for this step.
Step 4: 3-Oxopalmitoyl-CoA <=> Tetradecanoyl-CoA + Acetyl-CoA. Tetradecanoyl-CoA + Acetyl-CoA <=> CoA + 3-Oxopalmitoyl-CoA (R03991, EC 2.3.1.16). Catalysed by acetyl-CoA acyltransferase: F1D97_12515.
Step 5: Tetradecanoyl-CoA => trans-Tetradec-2-enoyl-CoA. Tetradecanoyl-CoA + FAD <=> trans-Tetradec-2-enoyl-CoA + FADH2 (R03990, EC 1.3.3.6). Catalysed by acyl-CoA oxidase: F1D97_00395.
Step 6: trans-Tetradec-2-enoyl-CoA <=> (S)-3-Hydroxytetradecanoyl-CoA. Reaction R04740. No gene is listed for this step.
Step 7: (S)-3-Hydroxytetradecanoyl-CoA <=> 3-Oxotetradecanoyl-CoA. Reaction R04739. No gene is listed for this step.
Step 8: 3-Oxotetradecanoyl-CoA <=> Lauroyl-CoA + Acetyl-CoA. Lauroyl-CoA + Acetyl-CoA <=> CoA + 3-Oxotetradecanoyl-CoA (R03858, EC 2.3.1.16). Catalysed by acetyl-CoA acyltransferase: F1D97_12515.
Step 9: Lauroyl-CoA => 2-trans-Dodecenoyl-CoA. Lauroyl-CoA + FAD <=> 2-trans-Dodecenoyl-CoA + FADH2 (R03857, EC 1.3.3.6). Catalysed by acyl-CoA oxidase: F1D97_00395.
Step 10: 2-trans-Dodecenoyl-CoA <=> (S)-3-Hydroxydodecanoyl-CoA. Reaction R04170. No gene is listed for this step.
Step 11: (S)-3-Hydroxydodecanoyl-CoA <=> 3-Oxododecanoyl-CoA. Reaction R04741. No gene is listed for this step.
Step 12: 3-Oxododecanoyl-CoA <=> Decanoyl-CoA + Acetyl-CoA. Decanoyl-CoA + Acetyl-CoA <=> CoA + 3-Oxododecanoyl-CoA (R04742, EC 2.3.1.16). Catalysed by acetyl-CoA acyltransferase: F1D97_12515.
Step 13: Decanoyl-CoA => trans-Dec-2-enoyl-CoA. Decanoyl-CoA + FAD <=> trans-Dec-2-enoyl-CoA + FADH2 (R04754, EC 1.3.3.6). Catalysed by acyl-CoA oxidase: F1D97_00395.
Step 14: trans-Dec-2-enoyl-CoA <=> (S)-Hydroxydecanoyl-CoA. Reaction R04744. No gene is listed for this step.
Step 15: (S)-Hydroxydecanoyl-CoA <=> 3-Oxodecanoyl-CoA. Reaction R04743. No gene is listed for this step.
Step 16: 3-Oxodecanoyl-CoA <=> Octanoyl-CoA + Acetyl-CoA. Octanoyl-CoA + Acetyl-CoA <=> CoA + 3-Oxodecanoyl-CoA (R03778, EC 2.3.1.16). Catalysed by acetyl-CoA acyltransferase: F1D97_12515.
Step 17: Octanoyl-CoA => trans-Oct-2-enoyl-CoA. Octanoyl-CoA + FAD <=> trans-Oct-2-enoyl-CoA + FADH2 (R03777, EC 1.3.3.6). Catalysed by acyl-CoA oxidase: F1D97_00395.
Step 18: trans-Oct-2-enoyl-CoA <=> (S)-3-Hydroxyoctanoyl-CoA. Reaction R04746. No gene is listed for this step.
Step 19: (S)-3-Hydroxyoctanoyl-CoA <=> 3-Oxooctanoyl-CoA. Reaction R04745. No gene is listed for this step.
Step 20: 3-Oxooctanoyl-CoA <=> Hexanoyl-CoA + Acetyl-CoA. Hexanoyl-CoA + Acetyl-CoA <=> CoA + 3-Oxooctanoyl-CoA (R04747, EC 2.3.1.16). Catalysed by acetyl-CoA acyltransferase: F1D97_12515.
Step 21: Hexanoyl-CoA => trans-Hex-2-enoyl-CoA. Hexanoyl-CoA + FAD <=> trans-Hex-2-enoyl-CoA + FADH2 (R04751, EC 1.3.3.6). Catalysed by acyl-CoA oxidase: F1D97_00395.
Step 22: trans-Hex-2-enoyl-CoA <=> (S)-Hydroxyhexanoyl-CoA. Reaction R04749. No gene is listed for this step.
Step 23: (S)-Hydroxyhexanoyl-CoA <=> 3-Oxohexanoyl-CoA. Reaction R04748. No gene is listed for this step.
Step 24: 3-Oxohexanoyl-CoA <=> Butanoyl-CoA + Acetyl-CoA. Acetyl-CoA + Butanoyl-CoA <=> CoA + 3-Oxohexanoyl-CoA (R01177, EC 2.3.1.16, 2.3.1.9). Catalysed by acetyl-CoA C-acetyltransferase: F1D97_00405; acetyl-CoA acyltransferase: F1D97_12515.
Step 25: Butanoyl-CoA <=> Crotonoyl-CoA. Butanoyl-CoA + FAD <=> FADH2 + Crotonoyl-CoA (R01175, EC 1.3.3.6). Catalysed by acyl-CoA oxidase: F1D97_00395.
Step 26: Crotonoyl-CoA <=> (S)-3-Hydroxybutanoyl-CoA. Reaction R03026. No gene is listed for this step.
Step 27: (S)-3-Hydroxybutanoyl-CoA <=> Acetoacetyl-CoA. Reaction R01975. No gene is listed for this step.
Step 28: Acetoacetyl-CoA <=> Acetyl-CoA. 2 Acetyl-CoA <=> CoA + Acetoacetyl-CoA (R00238, EC 2.3.1.16, 2.3.1.9). Catalysed by acetyl-CoA C-acetyltransferase: F1D97_00405; acetyl-CoA acyltransferase: F1D97_12515.

[Reaction sequence 2 (genes listed for only part of it)]
Step 1: Acetyl-CoA => Malonyl-CoA. ATP + Acetyl-CoA + HCO3- <=> ADP + Orthophosphate + Malonyl-CoA (R00742, EC 6.4.1.2). Catalysed by acetyl-CoA/propionyl-CoA/long-chain acyl-CoA carboxylase, biotin carboxylase, biotin carboxyl carrier protein: F1D97_07465.
Step 2: Malonyl-CoA => Malonyl-[acyl-carrier protein]. Malonyl-CoA + Acyl-carrier protein <=> CoA + Malonyl-[acyl-carrier protein] (R01626, EC 2.3.1.39). Catalysed by [acyl-carrier-protein] S-malonyltransferase: F1D97_13260.
Step 3: From the substrate of step 1: Acetyl-CoA => Acetyl-[acyl-carrier protein]. Reaction R01624. No gene is listed for this step.
Step 4: Acetyl-[acyl-carrier protein] + Malonyl-[acyl-carrier protein] => Acetoacetyl-[acp]. Acetyl-[acyl-carrier protein] + Malonyl-[acyl-carrier protein] <=> Acetoacetyl-[acp] + CO2 + Acyl-carrier protein (R04355, EC 2.3.1.179). Catalysed by 3-oxoacyl-[acyl-carrier-protein] synthase II: F1D97_13275.
- Alternative to steps 3-4: Acetyl-CoA + Malonyl-[acyl-carrier protein] => Acetoacetyl-[acp]. Acetyl-CoA + Malonyl-[acyl-carrier protein] <=> Acetoacetyl-[acp] + CoA + CO2 (R10707, EC 2.3.1.180). Catalysed by 3-oxoacyl-[acyl-carrier-protein] synthase III: F1D97_13265.

[Further reactions]
- Acetoacetyl-[acp] => (3R)-3-Hydroxybutanoyl-[acyl-carrier protein]. (3R)-3-Hydroxybutanoyl-[acyl-carrier protein] + NADP+ <=> Acetoacetyl-[acp] + NADPH + H+ (R04533, EC 1.1.1.100). Catalysed by 3-oxoacyl-[acyl-carrier protein] reductase: F1D97_00410, F1D97_01860.
- Butyryl-[acp] + Malonyl-[acyl-carrier protein] => 3-Oxohexanoyl-[acp]. Butyryl-[acp] + Malonyl-[acyl-carrier protein] <=> 3-Oxohexanoyl-[acp] + CO2 + Acyl-carrier protein (R04952, EC 2.3.1.179). Catalysed by 3-oxoacyl-[acyl-carrier-protein] synthase II: F1D97_13275.
- 3-Oxohexanoyl-[acp] => (3R)-3-Hydroxyhexanoyl-[acyl-carrier protein]. (3R)-3-Hydroxyhexanoyl-[acyl-carrier protein] + NADP+ <=> 3-Oxohexanoyl-[acp] + NADPH + H+ (R04953, EC 1.1.1.100). Catalysed by 3-oxoacyl-[acyl-carrier protein] reductase: F1D97_00410, F1D97_01860.
- Hexanoyl-[acp] + Malonyl-[acyl-carrier protein] => 3-Oxooctanoyl-[acp]. Hexanoyl-[acp] + Malonyl-[acyl-carrier protein] <=> 3-Oxooctanoyl-[acp] + CO2 + Acyl-carrier protein (R04957, EC 2.3.1.179). Catalysed by 3-oxoacyl-[acyl-carrier-protein] synthase II: F1D97_13275.
- 3-Oxooctanoyl-[acp] => (3R)-3-Hydroxyoctanoyl-[acyl-carrier protein]. (3R)-3-Hydroxyoctanoyl-[acyl-carrier protein] + NADP+ <=> 3-Oxooctanoyl-[acp] + NADPH + H+ (R04536, EC 1.1.1.100). Catalysed by 3-oxoacyl-[acyl-carrier protein] reductase: F1D97_00410, F1D97_01860.
- Octanoyl-[acp] + Malonyl-[acyl-carrier protein] => 3-Oxodecanoyl-[acp]. Octanoyl-[acp] + Malonyl-[acyl-carrier protein] <=> 3-Oxodecanoyl-[acp] + CO2 + Acyl-carrier protein (R04960, EC 2.3.1.179). Catalysed by 3-oxoacyl-[acyl-carrier-protein] synthase II: F1D97_13275.
- 3-Oxodecanoyl-[acp] => (3R)-3-Hydroxydecanoyl-[acyl-carrier protein]. (3R)-3-Hydroxydecanoyl-[acyl-carrier protein] + NADP+ <=> 3-Oxodecanoyl-[acp] + NADPH (R04534, EC 1.1.1.100). Catalysed by 3-oxoacyl-[acyl-carrier protein] reductase: F1D97_00410, F1D97_01860.
- Decanoyl-[acp] + Malonyl-[acyl-carrier protein] => 3-Oxododecanoyl-[acp]. Decanoyl-[acp] + Malonyl-[acyl-carrier protein] <=> 3-Oxododecanoyl-[acp] + CO2 + Acyl-carrier protein (R04963, EC 2.3.1.179). Catalysed by 3-oxoacyl-[acyl-carrier-protein] synthase II: F1D97_13275.
- 3-Oxododecanoyl-[acp] => (3R)-3-Hydroxydodecanoyl-[acyl-carrier protein]. (3R)-3-Hydroxydodecanoyl-[acyl-carrier protein] + NADP+ <=> 3-Oxododecanoyl-[acp] + NADPH + H+ (R04964, EC 1.1.1.100). Catalysed by 3-oxoacyl-[acyl-carrier protein] reductase: F1D97_00410, F1D97_01860.
- Dodecanoyl-[acyl-carrier protein] + Malonyl-[acyl-carrier protein] => 3-Oxotetradecanoyl-[acp]. Dodecanoyl-[acyl-carrier protein] + Malonyl-[acyl-carrier protein] <=> 3-Oxotetradecanoyl-[acp] + CO2 + Acyl-carrier protein (R04726, EC 2.3.1.179). Catalysed by 3-oxoacyl-[acyl-carrier-protein] synthase II: F1D97_13275.
- 3-Oxotetradecanoyl-[acp] => (3R)-3-Hydroxytetradecanoyl-[acyl-carrier protein]. (3R)-3-Hydroxytetradecanoyl-[acyl-carrier protein] + NADP+ <=> 3-Oxotetradecanoyl-[acp] + NADPH + H+ (R04566, EC 1.1.1.100). Catalysed by 3-oxoacyl-[acyl-carrier protein] reductase: F1D97_00410, F1D97_01860.
- Tetradecanoyl-[acp] + Malonyl-[acyl-carrier protein] => 3-Oxohexadecanoyl-[acp]. Tetradecanoyl-[acp] + Malonyl-[acyl-carrier protein] <=> 3-Oxohexadecanoyl-[acp] + CO2 + Acyl-carrier protein (R04968, EC 2.3.1.179). Catalysed by 3-oxoacyl-[acyl-carrier-protein] synthase II: F1D97_13275.
- 3-Oxohexadecanoyl-[acp] => (3R)-3-Hydroxypalmitoyl-[acyl-carrier protein]. (3R)-3-Hydroxypalmitoyl-[acyl-carrier protein] + NADP+ <=> 3-Oxohexadecanoyl-[acp] + NADPH + H+ (R04543, EC 1.1.1.100). Catalysed by 3-oxoacyl-[acyl-carrier protein] reductase: F1D97_00410, F1D97_01860.
- (6Z,9Z,12Z,15Z,18Z,21Z)-Tetracosahexaenoyl-CoA => (2E,6Z,9Z,12Z,15Z,18Z,21Z)-Tetracosaheptaenoyl-CoA. (6Z,9Z,12Z,15Z,18Z,21Z)-Tetracosahexaenoyl-CoA + Oxygen <=> (2E,6Z,9Z,12Z,15Z,18Z,21Z)-Tetracosaheptaenoyl-CoA + Hydrogen peroxide (R07934, EC 1.3.3.6). Catalysed by acyl-CoA oxidase: F1D97_00395.
- (6Z,9Z,12Z,15Z,18Z)-Tetracosapentaenoyl-CoA => (2E,6Z,9Z,12Z,15Z,18Z)-Tetracosahexaenoyl-CoA. (6Z,9Z,12Z,15Z,18Z)-Tetracosapentaenoyl-CoA + Oxygen <=> (2E,6Z,9Z,12Z,15Z,18Z)-Tetracosahexaenoyl-CoA + Hydrogen peroxide (R07950, EC 1.3.3.6). Catalysed by acyl-CoA oxidase: F1D97_00395.
- Hexadecanoic acid => Palmitoyl-CoA. ATP + Hexadecanoic acid + CoA <=> AMP + Palmitoyl-CoA + Diphosphate (R01280, EC 6.2.1.3). Catalysed by long-chain-fatty-acid---CoA ligase: F1D97_02605, F1D97_09340, F1D97_12790.
- Hexadecanoyl-[acp] => 3-Oxostearoyl-[acp]. Hexadecanoyl-[acp] + Malonyl-[acyl-carrier protein] <=> 3-Oxostearoyl-[acp] + Acyl-carrier protein + CO2 (R07762, EC 2.3.1.179). Catalysed by 3-oxoacyl-[acyl-carrier-protein] synthase II: F1D97_13275.
- 3-Oxostearoyl-[acp] => (3R)-3-Hydroxyoctadecanoyl-[acyl-carrier protein]. 3-Oxostearoyl-[acp] + NADPH + H+ <=> (3R)-3-Hydroxyoctadecanoyl-[acyl-carrier protein] + NADP+ (R07763, EC 1.1.1.100). Catalysed by 3-oxoacyl-[acyl-carrier protein] reductase: F1D97_00410, F1D97_01860.

The pathway described above: Fatty acid metabolism - Cellulomonas palmilytica
KEGG pathway cpal01212
Class: Pathway map

[Modules complete in this genome]
- beta-Oxidation, acyl-CoA synthesis (M00086)
